L-leucine biosynthesis in an organism or community that the file does not name
Subsystem of miBC2022_Adlercreutzia_agrestimuris_DSM109821-draft (thh32/MiMiC2), a genome-scale metabolic model of an organism or community that the file does not name. It holds 10 reactions and 6 genes.

reaction | equation | compartment | EC | gene rule | PMID
(2R,3S)-3-methylmalate:NAD+ oxidoreductase | NAD + D-erythro-3-Methylmalate -> CO2 + NADH + 2-Oxobutyrate | cytosol | 1.1.1.85 | NODE_1_length_816679_cov_539.332728_86572_85484 | -
L-Leucine:2-oxoglutarate aminotransferase | 2-Oxoglutarate + L-Leucine <-> L-Glutamate + 4MOP | cytosol | 2.6.1.6, 2.6.1.42 | NODE_1_length_816679_cov_539.332728_704456_703284 or NODE_1_length_816679_cov_539.332728_630055_631233 | -
L-Valine:2-oxoglutarate aminotransferase | 2-Oxoglutarate + L-Valine <-> L-Glutamate + 3-Methyl-2-oxobutanoate | cytosol | 2.6.1.6, 2.6.1.42 | NODE_1_length_816679_cov_539.332728_704456_703284 or NODE_1_length_816679_cov_539.332728_630055_631233 | -
L-Isoleucine:2-oxoglutarate aminotransferase | 2-Oxoglutarate + L-Isoleucine <-> L-Glutamate + 3MOP | cytosol | 2.6.1.6, 2.6.1.42 | NODE_1_length_816679_cov_539.332728_704456_703284 or NODE_1_length_816679_cov_539.332728_630055_631233 | -
acetyl-CoA:3-methyl-2-oxobutanoate C-acetyltransferase (thioester-hydrolysing, carboxymethyl-forming) | H2O + Acetyl-CoA + 3-Methyl-2-oxobutanoate -> H+ + CoA + 2-Isopropylmalate | cytosol | 2.3.3.13, 4.1.3.12 | NODE_3_length_287758_cov_510.490171_240741_239221 | -
2-Isopropylmalate hydro-lyase | 2-Isopropylmalate <-> H2O + 2-Isopropylmaleate | cytosol | 4.2.1.33 | NODE_1_length_816679_cov_539.332728_88366_87116 and NODE_1_length_816679_cov_539.332728_87095_86613 | -
3-Isopropylmalate hydro-lyase | 3-Isopropylmalate <-> H2O + 2-Isopropylmaleate | cytosol | 4.2.1.33 | NODE_1_length_816679_cov_539.332728_88366_87116 and NODE_1_length_816679_cov_539.332728_87095_86613 | -
3-isopropylmalate dehydratase | 2-Isopropylmalate <-> 3-Isopropylmalate | cytosol | 4.2.1.33 | NODE_1_length_816679_cov_539.332728_88366_87116 and NODE_1_length_816679_cov_539.332728_87095_86613 | -
3-Isopropylmalate:NAD+ oxidoreductase | NAD + 3-Isopropylmalate <-> H+ + NADH + 2-isopropyl-3-oxosuccinate | cytosol | 1.1.1.85 | NODE_1_length_816679_cov_539.332728_86572_85484 | -
3-isopropylmalate dehydrogenase | NAD + 3-Isopropylmalate -> CO2 + NADH + 4MOP | cytosol | 1.1.1.85 | NODE_1_length_816679_cov_539.332728_86572_85484 | -